AGORA2 Staphylococcus aureus subsp aureus 21283: Glycine, serine, alanine, and threonine metabolism
Organism: Staphylococcus aureus subsp aureus 21283
22 reactions and 23 genes.

1. aspartate kinase, irreversible (ASPKi)
   L-aspartate + ATP -> 4-Phospho-L-aspartate + ADP  (cytosol)
   Genes: 904754.3.1696.peg or 904754.3.352.peg

2. aspartate-semialdehyde dehydrogenase (ASAD), EC 1.2.1.11
   L-Aspartate 4-semialdehyde + Nicotinamide adenine dinucleotide phosphate + hydrogenphosphate <-> 4-Phospho-L-aspartate + proton + Nicotinamide adenine dinucleotide phosphate - reduced  (cytosol)
   Genes: 904754.3.1695_2.peg
   MetaNetX MNXR832

3. choline dehydrogenase (CHOLD), EC 1.1.1.-, 1.1.1.1
   Choline + Nicotinamide adenine dinucleotide -> betaine aldehyde + proton + Nicotinamide adenine dinucleotide - reduced  (cytosol)
   Genes: SA21283_RS15880
   Rhea 33054; KEGG R08557; MetaNetX MNXR96697

4. betaine-aldehyde dehydrogenase (BETALDHx), EC 1.2.1.8
   betaine aldehyde + Water + Nicotinamide adenine dinucleotide -> glycine betaine + 2 proton + Nicotinamide adenine dinucleotide - reduced  (cytosol)
   Genes: SA21283_RS15885
   Rhea 15308; KEGG R02565; MetaNetX MNXR96237

5. betaine-aldehyde dehydrogenase (BETALDHy), EC 1.2.1.8
   betaine aldehyde + Water + Nicotinamide adenine dinucleotide phosphate -> glycine betaine + 2 proton + Nicotinamide adenine dinucleotide phosphate - reduced  (cytosol)
   Genes: SA21283_RS15885
   Rhea 30070; KEGG R02566; MetaNetX MNXR96238

6. glycerate dehydrogenase (GLYD), EC 1.1.1.29
   proton + 3-hydroxypyruvate + Nicotinamide adenine dinucleotide - reduced <-> D-glycerate + Nicotinamide adenine dinucleotide  (cytosol)
   Genes: SA21283_RS16070 or SA21283_RS17825
   MetaNetX MNXR2769

7. Glycerate dehydrogenase (NADP) (GLYDy), EC 1.1.1.79, 1.1.1.81
   proton + 3-hydroxypyruvate + Nicotinamide adenine dinucleotide phosphate - reduced <-> D-glycerate + Nicotinamide adenine dinucleotide phosphate  (cytosol)
   Genes: SA21283_RS16070 or SA21283_RS17825
   MetaNetX MNXR3016

8. homoserine dehydrogenase (NADH) (HSDx), EC 1.1.1.3
   L-homoserine + Nicotinamide adenine dinucleotide <-> L-Aspartate 4-semialdehyde + proton + Nicotinamide adenine dinucleotide - reduced  (cytosol)
   Genes: 904754.3.353.peg
   MetaNetX MNXR3044

9. homoserine dehydrogenase (NADPH) (HSDy), EC 1.1.1.3
   L-homoserine + Nicotinamide adenine dinucleotide phosphate <-> L-Aspartate 4-semialdehyde + proton + Nicotinamide adenine dinucleotide phosphate - reduced  (cytosol)
   Genes: 904754.3.353.peg
   MetaNetX MNXR3045

10. homoserine kinase (HSK), EC 2.7.1.39
   ATP + L-homoserine -> ADP + proton + O-phosphonato-L-homoserine(2-)  (cytosol)
   Genes: 904754.3.355_6.peg
   Rhea 13988; KEGG R01771; MetaNetX MNXR100737

11. Threonine Synthase (THRS), EC 4.2.3.1
   Water + O-phosphonato-L-homoserine(2-) -> hydrogenphosphate + L-threonine  (cytosol)
   Genes: 904754.3.354.peg
   KEGG R01466; MetaNetX MNXR104846

12. Threonine aldolase (THRAi)
   L-threonine -> Acetaldehyde + Glycine  (cytosol)
   Genes: 904754.3.341.peg

13. glycine-cleavage complex (GCCa), EC 1.4.4.2
   Glycine + proton + Lipoylprotein -> S-Aminomethyldihydrolipoylprotein + Carbon dioxide  (cytosol)
   Genes: SA21283_RS04250 or SA21283_RS04255
   MetaNetX MNXR55549

14. glycine cleavage complex (GCCb), EC 2.1.2.10
   S-Aminomethyldihydrolipoylprotein + 5,6,7,8-Tetrahydrofolate -> Dihydrolipolprotein + 5,10-Methylenetetrahydrofolate + Ammonium  (cytosol)
   Genes: SA21283_RS11765 and SA21283_RS04260
   MetaNetX MNXR82977

15. glycine-cleavage complex (GCCc), EC 1.8.1.4
   Dihydrolipolprotein + Nicotinamide adenine dinucleotide -> proton + Lipoylprotein + Nicotinamide adenine dinucleotide - reduced  (cytosol)
   Genes: (unknown gene and SA21283_RS11765) or (SA21283_RS11765 and SA21283_RS04250 and SA21283_RS04255)
   MetaNetX MNXR2572

16. Glycine Hydroxymethyltransferase, Reversible (GHMT2r), EC 2.1.2.1
   L-serine + 5,6,7,8-Tetrahydrofolate <-> Glycine + Water + 5,10-Methylenetetrahydrofolate  (cytosol)
   Genes: 904754.3.588.peg
   Rhea 15484; KEGG R00945; MetaNetX MNXR100142

17. glycine C-acetyltransferase irreversible (GLYATi)
   Acetyl-CoA + Glycine -> L-2-amino-3-oxobutanoic acid + Coenzyme A  (cytosol)
   Genes: 904754.3.323_4.peg

18. L-threonine dehydrogenase (THRD), EC 1.1.1.103
   Nicotinamide adenine dinucleotide + L-threonine -> L-2-amino-3-oxobutanoic acid + proton + Nicotinamide adenine dinucleotide - reduced  (cytosol)
   Genes: 904754.3.326.peg
   MetaNetX MNXR69968

19. L-Threonine Deaminase (THRD_L), EC 4.3.1.19
   L-threonine -> 2-Oxobutanoate + Ammonium  (cytosol)
   Genes: 904754.3.2191_2.peg or 904754.3.220_3.peg
   KEGG R00996; MetaNetX MNXR104714

20. 3-Phospho-D-glycerateNAD+ 2-oxidoreductase (PGCDr), EC 1.1.1.95
   3-Phospho-D-glycerate + Nicotinamide adenine dinucleotide <-> 3-phosphonatooxypyruvate(3-) + proton + Nicotinamide adenine dinucleotide - reduced  (cytosol)
   Genes: 904754.3.1919.peg
   MetaNetX MNXR4184

21. Phosphoserine Transaminase (PSERT), EC 2.6.1.52
   3-phosphonatooxypyruvate(3-) + L-glutamate -> 2-Oxoglutarate + O-Phospho-L-serine  (cytosol)
   Genes: 904754.3.1920_3.peg
   Rhea 14332; KEGG R04173; MetaNetX MNXR103225

22. Phosphoserine Phosphatase (L-Serine) (PSP_L), EC 3.1.3.3
   Water + O-Phospho-L-serine -> hydrogenphosphate + L-serine  (cytosol)
   Genes: 904754.3.1918_4.peg
   Rhea 21211; KEGG R00582; MetaNetX MNXR103260